Glycerolipid metabolism in Saccharomyces cerevisiae S288C (part 2 of 3)
Subsystem of Model Exported from COBRA Toolbox (hongzhonglu/yeast_GEM_multi_omics_analysis), a genome-scale metabolic model of Saccharomyces cerevisiae S288C. It holds 356 reactions and 27 genes.

reaction | equation | compartment | EC | gene rule | PMID
r_2993: PC (1-16:1, 2-18:1) diacylglycerol (1-16:1, 2-18:1) acyltransferase, ER membrane | diglyceride (1-16:1, 2-18:1) + phosphatidylcholine (1-16:1, 2-18:1) <-> triglyceride (1-16:1, 2-18:1, 3-18:1) + 1-acylglycerophosphocholine (16:1) | cytoplasm | - | LRO1 [YNR008W] | -
r_2994: PC (1-18:0, 2-18:1) diacylglycerol (1-16:1, 2-18:1) acyltransferase, ER membrane | diglyceride (1-16:1, 2-18:1) + phosphatidylcholine (1-18:0, 2-18:1) <-> triglyceride (1-16:1, 2-18:1, 3-18:1) + 1-acylglycerophosphocholine (18:0) | cytoplasm | - | LRO1 [YNR008W] | -
r_2998: PC (1-18:0, 2-16:1) diacylglycerol (1-18:0, 2-18:1) acyltransferase, ER membrane | diglyceride (1-18:0, 2-18:1) + phosphatidylcholine (1-18:0, 2-16:1) <-> triglyceride (1-18:0, 2-18:1, 3-16:1) + 1-acylglycerophosphocholine (18:0) | cytoplasm | - | LRO1 [YNR008W] | -
r_2932: PE (1-16:0, 2-16:1) diacylglycerol (1-18:0, 2-18:1) acyltransferase, ER membrane | diglyceride (1-18:0, 2-18:1) + phosphatidylethanolamine (1-16:0, 2-16:1) <-> triglyceride (1-18:0, 2-18:1, 3-16:1) + 1-acylglycerophosphoethanolamine (16:0) | cytoplasm | - | LRO1 [YNR008W] | -
r_2933: PE (1-16:1, 2-16:1) diacylglycerol (1-18:0, 2-18:1) acyltransferase, ER membrane | diglyceride (1-18:0, 2-18:1) + phosphatidylethanolamine (1-16:1, 2-16:1) <-> triglyceride (1-18:0, 2-18:1, 3-16:1) + 1-acylglycerophosphoethanolamine (16:1) | cytoplasm | - | LRO1 [YNR008W] | -
r_2934: PE (1-18:0, 2-16:1) diacylglycerol (1-18:0, 2-18:1) acyltransferase, ER membrane | diglyceride (1-18:0, 2-18:1) + phosphatidylethanolamine (1-18:0, 2-16:1) <-> triglyceride (1-18:0, 2-18:1, 3-16:1) + 1-acylglycerophosphoethanolamine (18:0) | cytoplasm | - | LRO1 [YNR008W] | -
r_2935: PE (1-18:1, 2-16:1) diacylglycerol (1-18:0, 2-18:1) acyltransferase, ER membrane | diglyceride (1-18:0, 2-18:1) + phosphatidylethanolamine (1-18:1, 2-16:1) <-> triglyceride (1-18:0, 2-18:1, 3-16:1) + 1-acylglycerophosphoethanolamine (18:1) | cytoplasm | - | LRO1 [YNR008W] | -
r_2996: PC (1-16:0, 2-16:1) diacylglycerol (1-18:0, 2-18:1) acyltransferase, ER membrane | diglyceride (1-18:0, 2-18:1) + phosphatidylcholine (1-16:0, 2-16:1) <-> triglyceride (1-18:0, 2-18:1, 3-16:1) + 1-acylglycerophosphocholine (16:0) | cytoplasm | - | LRO1 [YNR008W] | -
r_2997: PC (1-16:1, 2-16:1) diacylglycerol (1-18:0, 2-18:1) acyltransferase, ER membrane | diglyceride (1-18:0, 2-18:1) + phosphatidylcholine (1-16:1, 2-16:1) <-> triglyceride (1-18:0, 2-18:1, 3-16:1) + 1-acylglycerophosphocholine (16:1) | cytoplasm | - | LRO1 [YNR008W] | -
r_2999: PC (1-18:1, 2-16:1) diacylglycerol (1-18:0, 2-18:1) acyltransferase, ER membrane | diglyceride (1-18:0, 2-18:1) + phosphatidylcholine (1-18:1, 2-16:1) <-> triglyceride (1-18:0, 2-18:1, 3-16:1) + 1-acylglycerophosphocholine (18:1) | cytoplasm | - | LRO1 [YNR008W] | -
r_3003: PC (1-18:1, 2-18:1) diacylglycerol (1-18:0, 2-18:1) acyltransferase, ER membrane | diglyceride (1-18:0, 2-18:1) + phosphatidylcholine (1-18:1, 2-18:1) <-> triglyceride (1-18:0, 2-18:1, 3-18:1) + 1-acylglycerophosphocholine (18:1) | cytoplasm | - | LRO1 [YNR008W] | -
r_2936: PE (1-16:0, 2-18:1) diacylglycerol (1-18:0, 2-18:1) acyltransferase, ER membrane | diglyceride (1-18:0, 2-18:1) + phosphatidylethanolamine (1-16:0, 2-18:1) <-> triglyceride (1-18:0, 2-18:1, 3-18:1) + 1-acylglycerophosphoethanolamine (16:0) | cytoplasm | - | LRO1 [YNR008W] | -
r_2937: PE (1-16:1, 2-18:1) diacylglycerol (1-18:0, 2-18:1) acyltransferase, ER membrane | diglyceride (1-18:0, 2-18:1) + phosphatidylethanolamine (1-16:1, 2-18:1) <-> triglyceride (1-18:0, 2-18:1, 3-18:1) + 1-acylglycerophosphoethanolamine (16:1) | cytoplasm | - | LRO1 [YNR008W] | -
r_2938: PE (1-18:0, 2-18:1) diacylglycerol (1-18:0, 2-18:1) acyltransferase, ER membrane | diglyceride (1-18:0, 2-18:1) + phosphatidylethanolamine (1-18:0, 2-18:1) <-> triglyceride (1-18:0, 2-18:1, 3-18:1) + 1-acylglycerophosphoethanolamine (18:0) | cytoplasm | - | LRO1 [YNR008W] | -
r_2939: PE (1-18:1, 2-18:1) diacylglycerol (1-18:0, 2-18:1) acyltransferase, ER membrane | diglyceride (1-18:0, 2-18:1) + phosphatidylethanolamine (1-18:1, 2-18:1) <-> triglyceride (1-18:0, 2-18:1, 3-18:1) + 1-acylglycerophosphoethanolamine (18:1) | cytoplasm | - | LRO1 [YNR008W] | -
r_3000: PC (1-16:0, 2-18:1) diacylglycerol (1-18:0, 2-18:1) acyltransferase, ER membrane | diglyceride (1-18:0, 2-18:1) + phosphatidylcholine (1-16:0, 2-18:1) <-> triglyceride (1-18:0, 2-18:1, 3-18:1) + 1-acylglycerophosphocholine (16:0) | cytoplasm | - | LRO1 [YNR008W] | -
r_3001: PC (1-16:1, 2-18:1) diacylglycerol (1-18:0, 2-18:1) acyltransferase, ER membrane | diglyceride (1-18:0, 2-18:1) + phosphatidylcholine (1-16:1, 2-18:1) <-> triglyceride (1-18:0, 2-18:1, 3-18:1) + 1-acylglycerophosphocholine (16:1) | cytoplasm | - | LRO1 [YNR008W] | -
r_3002: PC (1-18:0, 2-18:1) diacylglycerol (1-18:0, 2-18:1) acyltransferase, ER membrane | diglyceride (1-18:0, 2-18:1) + phosphatidylcholine (1-18:0, 2-18:1) <-> triglyceride (1-18:0, 2-18:1, 3-18:1) + 1-acylglycerophosphocholine (18:0) | cytoplasm | - | LRO1 [YNR008W] | -
r_3006: PC (1-18:0, 2-16:1) diacylglycerol (1-18:1, 2-18:1) acyltransferase, ER membrane | diglyceride (1-18:1, 2-18:1) + phosphatidylcholine (1-18:0, 2-16:1) <-> triglyceride (1-18:1, 2-18:1, 3-16:1) + 1-acylglycerophosphocholine (18:0) | cytoplasm | - | LRO1 [YNR008W] | -
r_2940: PE (1-16:0, 2-16:1) diacylglycerol (1-18:1, 2-18:1) acyltransferase, ER membrane | diglyceride (1-18:1, 2-18:1) + phosphatidylethanolamine (1-16:0, 2-16:1) <-> triglyceride (1-18:1, 2-18:1, 3-16:1) + 1-acylglycerophosphoethanolamine (16:0) | cytoplasm | - | LRO1 [YNR008W] | -
r_2941: PE (1-16:1, 2-16:1) diacylglycerol (1-18:1, 2-18:1) acyltransferase, ER membrane | diglyceride (1-18:1, 2-18:1) + phosphatidylethanolamine (1-16:1, 2-16:1) <-> triglyceride (1-18:1, 2-18:1, 3-16:1) + 1-acylglycerophosphoethanolamine (16:1) | cytoplasm | - | LRO1 [YNR008W] | -
r_2942: PE (1-18:0, 2-16:1) diacylglycerol (1-18:1, 2-18:1) acyltransferase, ER membrane | diglyceride (1-18:1, 2-18:1) + phosphatidylethanolamine (1-18:0, 2-16:1) <-> triglyceride (1-18:1, 2-18:1, 3-16:1) + 1-acylglycerophosphoethanolamine (18:0) | cytoplasm | - | LRO1 [YNR008W] | -
r_2943: PE (1-18:1, 2-16:1) diacylglycerol (1-18:1, 2-18:1) acyltransferase, ER membrane | diglyceride (1-18:1, 2-18:1) + phosphatidylethanolamine (1-18:1, 2-16:1) <-> triglyceride (1-18:1, 2-18:1, 3-16:1) + 1-acylglycerophosphoethanolamine (18:1) | cytoplasm | - | LRO1 [YNR008W] | -
r_3004: PC (1-16:0, 2-16:1) diacylglycerol (1-18:1, 2-18:1) acyltransferase, ER membrane | diglyceride (1-18:1, 2-18:1) + phosphatidylcholine (1-16:0, 2-16:1) <-> triglyceride (1-18:1, 2-18:1, 3-16:1) + 1-acylglycerophosphocholine (16:0) | cytoplasm | - | LRO1 [YNR008W] | -
r_3005: PC (1-16:1, 2-16:1) diacylglycerol (1-18:1, 2-18:1) acyltransferase, ER membrane | diglyceride (1-18:1, 2-18:1) + phosphatidylcholine (1-16:1, 2-16:1) <-> triglyceride (1-18:1, 2-18:1, 3-16:1) + 1-acylglycerophosphocholine (16:1) | cytoplasm | - | LRO1 [YNR008W] | -
r_3007: PC (1-18:1, 2-16:1) diacylglycerol (1-18:1, 2-18:1) acyltransferase, ER membrane | diglyceride (1-18:1, 2-18:1) + phosphatidylcholine (1-18:1, 2-16:1) <-> triglyceride (1-18:1, 2-18:1, 3-16:1) + 1-acylglycerophosphocholine (18:1) | cytoplasm | - | LRO1 [YNR008W] | -
r_3011: PC (1-18:1, 2-18:1) diacylglycerol (1-18:1, 2-18:1) acyltransferase, ER membrane | diglyceride (1-18:1, 2-18:1) + phosphatidylcholine (1-18:1, 2-18:1) <-> triglyceride (1-18:1, 2-18:1, 3-18:1) + 1-acylglycerophosphocholine (18:1) | cytoplasm | - | LRO1 [YNR008W] | -
r_2944: PE (1-16:0, 2-18:1) diacylglycerol (1-18:1, 2-18:1) acyltransferase, ER membrane | diglyceride (1-18:1, 2-18:1) + phosphatidylethanolamine (1-16:0, 2-18:1) <-> triglyceride (1-18:1, 2-18:1, 3-18:1) + 1-acylglycerophosphoethanolamine (16:0) | cytoplasm | - | LRO1 [YNR008W] | -
r_2945: PE (1-16:1, 2-18:1) diacylglycerol (1-18:1, 2-18:1) acyltransferase, ER membrane | diglyceride (1-18:1, 2-18:1) + phosphatidylethanolamine (1-16:1, 2-18:1) <-> triglyceride (1-18:1, 2-18:1, 3-18:1) + 1-acylglycerophosphoethanolamine (16:1) | cytoplasm | - | LRO1 [YNR008W] | -
r_2946: PE (1-18:0, 2-18:1) diacylglycerol (1-18:1, 2-18:1) acyltransferase, ER membrane | diglyceride (1-18:1, 2-18:1) + phosphatidylethanolamine (1-18:0, 2-18:1) <-> triglyceride (1-18:1, 2-18:1, 3-18:1) + 1-acylglycerophosphoethanolamine (18:0) | cytoplasm | - | LRO1 [YNR008W] | -
r_2947: PE (1-18:1, 2-18:1) diacylglycerol (1-18:1, 2-18:1) acyltransferase, ER membrane | diglyceride (1-18:1, 2-18:1) + phosphatidylethanolamine (1-18:1, 2-18:1) <-> triglyceride (1-18:1, 2-18:1, 3-18:1) + 1-acylglycerophosphoethanolamine (18:1) | cytoplasm | - | LRO1 [YNR008W] | -
r_3008: PC (1-16:0, 2-18:1) diacylglycerol (1-18:1, 2-18:1) acyltransferase, ER membrane | diglyceride (1-18:1, 2-18:1) + phosphatidylcholine (1-16:0, 2-18:1) <-> triglyceride (1-18:1, 2-18:1, 3-18:1) + 1-acylglycerophosphocholine (16:0) | cytoplasm | - | LRO1 [YNR008W] | -
r_3009: PC (1-16:1, 2-18:1) diacylglycerol (1-18:1, 2-18:1) acyltransferase, ER membrane | diglyceride (1-18:1, 2-18:1) + phosphatidylcholine (1-16:1, 2-18:1) <-> triglyceride (1-18:1, 2-18:1, 3-18:1) + 1-acylglycerophosphocholine (16:1) | cytoplasm | - | LRO1 [YNR008W] | -
r_3010: PC (1-18:0, 2-18:1) diacylglycerol (1-18:1, 2-18:1) acyltransferase, ER membrane | diglyceride (1-18:1, 2-18:1) + phosphatidylcholine (1-18:0, 2-18:1) <-> triglyceride (1-18:1, 2-18:1, 3-18:1) + 1-acylglycerophosphocholine (18:0) | cytoplasm | - | LRO1 [YNR008W] | -
r_2384: diacylglycerol acyltransferase (1-16:0, 2-16:1, 3-18:0), ER membrane | stearoyl-CoA + diglyceride (1-16:0, 2-16:1) -> CoA + triglyceride (1-16:0, 2-16:1, 3-18:0) | cytoplasm | - | ARE1 [YCR048W] or ARE2 [YNR019W] or DGA1 [YOR245C] | -
r_2392: diacylglycerol acyltransferase (1-16:0, 2-16:1, 3-18:1), ER membrane | oleoyl-CoA + diglyceride (1-16:0, 2-16:1) -> CoA + triglyceride (1-16:0, 2-16:1, 3-18:1) | cytoplasm | - | ARE1 [YCR048W] or ARE2 [YNR019W] or DGA1 [YOR245C] | -
r_2333: 1-acyl-sn-glycerol-3-phosphate acyltransferase (1-16:0, 2-18:1), ER membrane | oleoyl-CoA + 1-acyl-sn-glycerol 3-phosphate (16:0) -> CoA + phosphatidate (1-16:0, 2-18:1) | cytoplasm | - | SLC1 [YDL052C] or ALE1 [YOR175C] | -
r_2345: PA phosphatase (1-16:0, 2-18:1), ER membrane | H2O + phosphatidate (1-16:0, 2-18:1) -> 2 H+ + phosphate + diglyceride (1-16:0, 2-18:1) | cytoplasm | - | PAH1 [YMR165C] | -
r_2369: diacylglycerol acyltransferase (1-16:0, 2-18:1, 3-16:0), ER membrane | palmitoyl-CoA + diglyceride (1-16:0, 2-18:1) -> CoA + triglyceride (1-16:0, 2-18:1, 3-16:0) | cytoplasm | - | ARE1 [YCR048W] or ARE2 [YNR019W] or DGA1 [YOR245C] | -
r_2377: diacylglycerol acyltransferase (1-16:0, 2-18:1, 3-16:1), ER membrane | palmitoleoyl-CoA(4-) + diglyceride (1-16:0, 2-18:1) -> CoA + triglyceride (1-16:0, 2-18:1, 3-16:1) | cytoplasm | - | ARE1 [YCR048W] or ARE2 [YNR019W] or DGA1 [YOR245C] | -
r_2385: diacylglycerol acyltransferase (1-16:0, 2-18:1, 3-18:0), ER membrane | stearoyl-CoA + diglyceride (1-16:0, 2-18:1) -> CoA + triglyceride (1-16:0, 2-18:1, 3-18:0) | cytoplasm | - | ARE1 [YCR048W] or ARE2 [YNR019W] or DGA1 [YOR245C] | -
r_2393: diacylglycerol acyltransferase (1-16:0, 2-18:1, 3-18:1), ER membrane | oleoyl-CoA + diglyceride (1-16:0, 2-18:1) -> CoA + triglyceride (1-16:0, 2-18:1, 3-18:1) | cytoplasm | - | ARE1 [YCR048W] or ARE2 [YNR019W] or DGA1 [YOR245C] | -
r_2309: glycerol-3-phosphate acyltransferase (16:1), ER membrane | 2 H+ + palmitoleoyl-CoA(4-) + glycerol 3-phosphate -> CoA + 1-acyl-sn-glycerol 3-phosphate (16:1) | cytoplasm | - | SCT1 [YBL011W] or GPT2 [YKR067W] | -
r_2334: 1-acyl-sn-glycerol-3-phosphate acyltransferase (1-16:1, 2-16:1), ER membrane | palmitoleoyl-CoA(4-) + 1-acyl-sn-glycerol 3-phosphate (16:1) -> CoA + phosphatidate (1-16:1, 2-16:1) | cytoplasm | - | ALE1 [YOR175C] | -
r_2346: PA phosphatase (1-16:1, 2-16:1), ER membrane | H2O + phosphatidate (1-16:1, 2-16:1) -> 2 H+ + phosphate + diglyceride (1-16:1, 2-16:1) | cytoplasm | - | PAH1 [YMR165C] | -
r_2370: diacylglycerol acyltransferase (1-16:1, 2-16:1, 3-16:0), ER membrane | palmitoyl-CoA + diglyceride (1-16:1, 2-16:1) -> CoA + triglyceride (1-16:1, 2-16:1, 3-16:0) | cytoplasm | - | ARE1 [YCR048W] or ARE2 [YNR019W] or DGA1 [YOR245C] | -
r_2378: diacylglycerol acyltransferase (1-16:1, 2-16:1, 3-16:1), ER membrane | palmitoleoyl-CoA(4-) + diglyceride (1-16:1, 2-16:1) -> CoA + triglyceride (1-16:1, 2-16:1, 3-16:1) | cytoplasm | - | ARE1 [YCR048W] or ARE2 [YNR019W] or DGA1 [YOR245C] | -
r_2386: diacylglycerol acyltransferase (1-16:1, 2-16:1, 3-18:0), ER membrane | stearoyl-CoA + diglyceride (1-16:1, 2-16:1) -> CoA + triglyceride (1-16:1, 2-16:1, 3-18:0) | cytoplasm | - | ARE1 [YCR048W] or ARE2 [YNR019W] or DGA1 [YOR245C] | -
r_2394: diacylglycerol acyltransferase (1-16:1, 2-16:1, 3-18:1), ER membrane | oleoyl-CoA + diglyceride (1-16:1, 2-16:1) -> CoA + triglyceride (1-16:1, 2-16:1, 3-18:1) | cytoplasm | - | ARE1 [YCR048W] or ARE2 [YNR019W] or DGA1 [YOR245C] | -
r_2335: 1-acyl-sn-glycerol-3-phosphate acyltransferase (1-16:1, 2-18:1), ER membrane | oleoyl-CoA + 1-acyl-sn-glycerol 3-phosphate (16:1) -> CoA + phosphatidate (1-16:1, 2-18:1) | cytoplasm | - | SLC1 [YDL052C] or ALE1 [YOR175C] | -
r_2347: PA phosphatase (1-16:1, 2-18:1), ER membrane | H2O + phosphatidate (1-16:1, 2-18:1) -> 2 H+ + phosphate + diglyceride (1-16:1, 2-18:1) | cytoplasm | - | PAH1 [YMR165C] | -
r_2371: diacylglycerol acyltransferase (1-16:1, 2-18:1, 3-16:0), ER membrane | palmitoyl-CoA + diglyceride (1-16:1, 2-18:1) -> CoA + triglyceride (1-16:1, 2-18:1, 3-16:0) | cytoplasm | - | ARE1 [YCR048W] or ARE2 [YNR019W] or DGA1 [YOR245C] | -
r_2379: diacylglycerol acyltransferase (1-16:1, 2-18:1, 3-16:1), ER membrane | palmitoleoyl-CoA(4-) + diglyceride (1-16:1, 2-18:1) -> CoA + triglyceride (1-16:1, 2-18:1, 3-16:1) | cytoplasm | - | ARE1 [YCR048W] or ARE2 [YNR019W] or DGA1 [YOR245C] | -
r_2387: diacylglycerol acyltransferase (1-16:1, 2-18:1, 3-18:0), ER membrane | stearoyl-CoA + diglyceride (1-16:1, 2-18:1) -> CoA + triglyceride (1-16:1, 2-18:1, 3-18:0) | cytoplasm | - | ARE1 [YCR048W] or ARE2 [YNR019W] or DGA1 [YOR245C] | -
r_2395: diacylglycerol acyltransferase (1-16:1, 2-18:1, 3-18:1), ER membrane | oleoyl-CoA + diglyceride (1-16:1, 2-18:1) -> CoA + triglyceride (1-16:1, 2-18:1, 3-18:1) | cytoplasm | - | ARE1 [YCR048W] or ARE2 [YNR019W] or DGA1 [YOR245C] | -
r_2310: glycerol-3-phosphate acyltransferase (18:0), ER membrane | 2 H+ + stearoyl-CoA + glycerol 3-phosphate -> CoA + 1-acyl-sn-glycerol 3-phosphate (18:0) | cytoplasm | - | GPT2 [YKR067W] | -
r_2336: 1-acyl-sn-glycerol-3-phosphate acyltransferase (1-18:0, 2-16:1), ER membrane | palmitoleoyl-CoA(4-) + 1-acyl-sn-glycerol 3-phosphate (18:0) -> CoA + phosphatidate (1-18:0, 2-16:1) | cytoplasm | - | ALE1 [YOR175C] | -
r_2348: PA phosphatase (1-18:0, 2-16:1), ER membrane | H2O + phosphatidate (1-18:0, 2-16:1) -> 2 H+ + phosphate + diglyceride (1-18:0, 2-16:1) | cytoplasm | - | PAH1 [YMR165C] | -
r_2372: diacylglycerol acyltransferase (1-18:0, 2-16:1, 3-16:0), ER membrane | palmitoyl-CoA + diglyceride (1-18:0, 2-16:1) -> CoA + triglyceride (1-18:0, 2-16:1, 3-16:0) | cytoplasm | - | ARE1 [YCR048W] or ARE2 [YNR019W] or DGA1 [YOR245C] | -
r_2380: diacylglycerol acyltransferase (1-18:0, 2-16:1, 3-16:1), ER membrane | palmitoleoyl-CoA(4-) + diglyceride (1-18:0, 2-16:1) -> CoA + triglyceride (1-18:0, 2-16:1, 3-16:1) | cytoplasm | - | ARE1 [YCR048W] or ARE2 [YNR019W] or DGA1 [YOR245C] | -
r_2388: diacylglycerol acyltransferase (1-18:0, 2-16:1, 3-18:0), ER membrane | stearoyl-CoA + diglyceride (1-18:0, 2-16:1) -> CoA + triglyceride (1-18:0, 2-16:1, 3-18:0) | cytoplasm | - | ARE1 [YCR048W] or ARE2 [YNR019W] or DGA1 [YOR245C] | -
r_2396: diacylglycerol acyltransferase (1-18:0, 2-16:1, 3-18:1), ER membrane | oleoyl-CoA + diglyceride (1-18:0, 2-16:1) -> CoA + triglyceride (1-18:0, 2-16:1, 3-18:1) | cytoplasm | - | ARE1 [YCR048W] or ARE2 [YNR019W] or DGA1 [YOR245C] | -
r_2337: 1-acyl-sn-glycerol-3-phosphate acyltransferase (1-18:0, 2-18:1), ER membrane | oleoyl-CoA + 1-acyl-sn-glycerol 3-phosphate (18:0) -> CoA + phosphatidate (1-18:0, 2-18:1) | cytoplasm | - | SLC1 [YDL052C] or ALE1 [YOR175C] | -
r_2349: PA phosphatase (1-18:0, 2-18:1), ER membrane | H2O + phosphatidate (1-18:0, 2-18:1) -> 2 H+ + phosphate + diglyceride (1-18:0, 2-18:1) | cytoplasm | - | PAH1 [YMR165C] | -
r_2373: diacylglycerol acyltransferase (1-18:0, 2-18:1, 3-16:0), ER membrane | palmitoyl-CoA + diglyceride (1-18:0, 2-18:1) -> CoA + triglyceride (1-18:0, 2-18:1, 3-16:0) | cytoplasm | - | ARE1 [YCR048W] or ARE2 [YNR019W] or DGA1 [YOR245C] | -
r_2381: diacylglycerol acyltransferase (1-18:0, 2-18:1, 3-16:1), ER membrane | palmitoleoyl-CoA(4-) + diglyceride (1-18:0, 2-18:1) -> CoA + triglyceride (1-18:0, 2-18:1, 3-16:1) | cytoplasm | - | ARE1 [YCR048W] or ARE2 [YNR019W] or DGA1 [YOR245C] | -
r_2389: diacylglycerol acyltransferase (1-18:0, 2-18:1, 3-18:0), ER membrane | stearoyl-CoA + diglyceride (1-18:0, 2-18:1) -> CoA + triglyceride (1-18:0, 2-18:1, 3-18:0) | cytoplasm | - | ARE1 [YCR048W] or ARE2 [YNR019W] or DGA1 [YOR245C] | -
r_2397: diacylglycerol acyltransferase (1-18:0, 2-18:1, 3-18:1), ER membrane | oleoyl-CoA + diglyceride (1-18:0, 2-18:1) -> CoA + triglyceride (1-18:0, 2-18:1, 3-18:1) | cytoplasm | - | ARE1 [YCR048W] or ARE2 [YNR019W] or DGA1 [YOR245C] | -
r_2311: glycerol-3-phosphate acyltransferase (18:1), ER membrane | 2 H+ + oleoyl-CoA + glycerol 3-phosphate -> CoA + 1-acyl-sn-glycerol 3-phosphate (18:1) | cytoplasm | - | GPT2 [YKR067W] | -
r_2338: 1-acyl-sn-glycerol-3-phosphate acyltransferase (1-18:1, 2-16:1), ER membrane | palmitoleoyl-CoA(4-) + 1-acyl-sn-glycerol 3-phosphate (18:1) -> CoA + phosphatidate (1-18:1, 2-16:1) | cytoplasm | - | ALE1 [YOR175C] | -
r_2350: PA phosphatase (1-18:1, 2-16:1), ER membrane | H2O + phosphatidate (1-18:1, 2-16:1) -> 2 H+ + phosphate + diglyceride (1-18:1, 2-16:1) | cytoplasm | - | PAH1 [YMR165C] | -
r_2374: diacylglycerol acyltransferase (1-18:1, 2-16:1, 3-16:0), ER membrane | palmitoyl-CoA + diglyceride (1-18:1, 2-16:1) -> CoA + triglyceride (1-18:1, 2-16:1, 3-16:0) | cytoplasm | - | ARE1 [YCR048W] or ARE2 [YNR019W] or DGA1 [YOR245C] | -
r_2382: diacylglycerol acyltransferase (1-18:1, 2-16:1, 3-16:1), ER membrane | palmitoleoyl-CoA(4-) + diglyceride (1-18:1, 2-16:1) -> CoA + triglyceride (1-18:1, 2-16:1, 3-16:1) | cytoplasm | - | ARE1 [YCR048W] or ARE2 [YNR019W] or DGA1 [YOR245C] | -
r_2390: diacylglycerol acyltransferase (1-18:1, 2-16:1, 3-18:0), ER membrane | stearoyl-CoA + diglyceride (1-18:1, 2-16:1) -> CoA + triglyceride (1-18:1, 2-16:1, 3-18:0) | cytoplasm | - | ARE1 [YCR048W] or ARE2 [YNR019W] or DGA1 [YOR245C] | -
r_2398: diacylglycerol acyltransferase (1-18:1, 2-16:1, 3-18:1), ER membrane | oleoyl-CoA + diglyceride (1-18:1, 2-16:1) -> CoA + triglyceride (1-18:1, 2-16:1, 3-18:1) | cytoplasm | - | ARE1 [YCR048W] or ARE2 [YNR019W] or DGA1 [YOR245C] | -
r_2339: 1-acyl-sn-glycerol-3-phosphate acyltransferase (1-18:1, 2-18:1), ER membrane | oleoyl-CoA + 1-acyl-sn-glycerol 3-phosphate (18:1) -> CoA + phosphatidate (1-18:1, 2-18:1) | cytoplasm | - | SLC1 [YDL052C] or ALE1 [YOR175C] | -
r_2351: PA phosphatase (1-18:1, 2-18:1), ER membrane | H2O + phosphatidate (1-18:1, 2-18:1) -> 2 H+ + phosphate + diglyceride (1-18:1, 2-18:1) | cytoplasm | - | PAH1 [YMR165C] | -
r_2375: diacylglycerol acyltransferase (1-18:1, 2-18:1, 3-16:0), ER membrane | palmitoyl-CoA + diglyceride (1-18:1, 2-18:1) -> CoA + triglyceride (1-18:1, 2-18:1, 3-16:0) | cytoplasm | - | ARE1 [YCR048W] or ARE2 [YNR019W] or DGA1 [YOR245C] | -
r_2383: diacylglycerol acyltransferase (1-18:1, 2-18:1, 3-16:1), ER membrane | palmitoleoyl-CoA(4-) + diglyceride (1-18:1, 2-18:1) -> CoA + triglyceride (1-18:1, 2-18:1, 3-16:1) | cytoplasm | - | ARE1 [YCR048W] or ARE2 [YNR019W] or DGA1 [YOR245C] | -
r_2391: diacylglycerol acyltransferase (1-18:1, 2-18:1, 3-18:0), ER membrane | stearoyl-CoA + diglyceride (1-18:1, 2-18:1) -> CoA + triglyceride (1-18:1, 2-18:1, 3-18:0) | cytoplasm | - | ARE1 [YCR048W] or ARE2 [YNR019W] or DGA1 [YOR245C] | -
r_2399: diacylglycerol acyltransferase (1-18:1, 2-18:1, 3-18:1), ER membrane | oleoyl-CoA + diglyceride (1-18:1, 2-18:1) -> CoA + triglyceride (1-18:1, 2-18:1, 3-18:1) | cytoplasm | - | ARE1 [YCR048W] or ARE2 [YNR019W] or DGA1 [YOR245C] | -
r_2312: dihydroxyacetone phosphate acyltransferase (16:0), ER membrane | 2 H+ + palmitoyl-CoA + dihydroxyacetone phosphate -> CoA + acylglycerone phosphate (16:0) | cytoplasm | - | SCT1 [YBL011W] or GPT2 [YKR067W] | -
r_2313: dihydroxyacetone phosphate acyltransferase (16:1), ER membrane | 2 H+ + palmitoleoyl-CoA(4-) + dihydroxyacetone phosphate -> CoA + acylglycerone phosphate (16:1) | cytoplasm | - | SCT1 [YBL011W] or GPT2 [YKR067W] | -
r_2314: dihydroxyacetone phosphate acyltransferase (18:0), ER membrane | 2 H+ + stearoyl-CoA + dihydroxyacetone phosphate -> CoA + acylglycerone phosphate (18:0) | cytoplasm | - | GPT2 [YKR067W] | -
r_2315: dihydroxyacetone phosphate acyltransferase (18:1), ER membrane | 2 H+ + oleoyl-CoA + dihydroxyacetone phosphate -> CoA + acylglycerone phosphate (18:1) | cytoplasm | - | GPT2 [YKR067W] | -
r_2316: glycerol-3-phosphate acyltransferase (16:0), lipid particle | glycerol 3-phosphate + 2 H+ + palmitoyl-CoA -> CoA + 1-acyl-sn-glycerol 3-phosphate (16:0) | cytoplasm | - | GPT2 [YKR067W] | -
r_2340: 1-acyl-sn-glycerol-3-phosphate acyltransferase (1-16:0, 2-18:1), lipid particle | oleoyl-CoA + 1-acyl-sn-glycerol 3-phosphate (16:0) -> CoA + phosphatidate (1-16:0, 2-18:1) | cytoplasm | - | SLC1 [YDL052C] or TGL4 [YKR089C] or TGL5 [YOR081C] | -
r_2317: glycerol-3-phosphate acyltransferase (16:1), lipid particle | glycerol 3-phosphate + 2 H+ + palmitoleoyl-CoA(4-) -> CoA + 1-acyl-sn-glycerol 3-phosphate (16:1) | cytoplasm | - | GPT2 [YKR067W] | -
r_2341: 1-acyl-sn-glycerol-3-phosphate acyltransferase (1-16:1, 2-18:1), lipid particle | oleoyl-CoA + 1-acyl-sn-glycerol 3-phosphate (16:1) -> CoA + phosphatidate (1-16:1, 2-18:1) | cytoplasm | - | SLC1 [YDL052C] or TGL4 [YKR089C] or TGL5 [YOR081C] | -
r_2318: glycerol-3-phosphate acyltransferase (18:0), lipid particle | glycerol 3-phosphate + 2 H+ + stearoyl-CoA -> CoA + 1-acyl-sn-glycerol 3-phosphate (18:0) | cytoplasm | - | GPT2 [YKR067W] | -
r_2342: 1-acyl-sn-glycerol-3-phosphate acyltransferase (1-18:0, 2-18:1), lipid particle | oleoyl-CoA + 1-acyl-sn-glycerol 3-phosphate (18:0) -> CoA + phosphatidate (1-18:0, 2-18:1) | cytoplasm | - | SLC1 [YDL052C] or TGL4 [YKR089C] or TGL5 [YOR081C] | -
r_2319: glycerol-3-phosphate acyltransferase (18:1), lipid particle | glycerol 3-phosphate + 2 H+ + oleoyl-CoA -> CoA + 1-acyl-sn-glycerol 3-phosphate (18:1) | cytoplasm | - | GPT2 [YKR067W] | -
r_2343: 1-acyl-sn-glycerol-3-phosphate acyltransferase (1-18:1, 2-18:1), lipid particle | oleoyl-CoA + 1-acyl-sn-glycerol 3-phosphate (18:1) -> CoA + phosphatidate (1-18:1, 2-18:1) | cytoplasm | - | SLC1 [YDL052C] or TGL4 [YKR089C] or TGL5 [YOR081C] | -
r_2320: dihydroxyacetone phosphate acyltransferase (16:0), lipid particle | dihydroxyacetone phosphate + 2 H+ + palmitoyl-CoA -> CoA + acylglycerone phosphate (16:0) | cytoplasm | - | GPT2 [YKR067W] | -
r_2321: dihydroxyacetone phosphate acyltransferase (16:1), lipid particle | dihydroxyacetone phosphate + 2 H+ + palmitoleoyl-CoA(4-) -> CoA + acylglycerone phosphate (16:1) | cytoplasm | - | GPT2 [YKR067W] | -
r_2322: dihydroxyacetone phosphate acyltransferase (18:0), lipid particle | dihydroxyacetone phosphate + 2 H+ + stearoyl-CoA -> CoA + acylglycerone phosphate (18:0) | cytoplasm | - | GPT2 [YKR067W] | -
r_2323: dihydroxyacetone phosphate acyltransferase (18:1), lipid particle | dihydroxyacetone phosphate + 2 H+ + oleoyl-CoA -> CoA + acylglycerone phosphate (18:1) | cytoplasm | - | GPT2 [YKR067W] | -
r_3244: lysoPA phosphatase (16:0), vacuolar membrane | H2O + 1-acyl-sn-glycerol 3-phosphate (16:0) -> phosphate + 2 H+ + 1-monoglyceride (16:0) | cytoplasm | - | DPP1 [YDR284C] | -
r_3245: lysoPA phosphatase (16:1), vacuolar membrane | H2O + 1-acyl-sn-glycerol 3-phosphate (16:1) -> phosphate + 2 H+ + 1-monoglyceride (16:1) | cytoplasm | - | DPP1 [YDR284C] | -
r_3246: lysoPA phosphatase (18:0), vacuolar membrane | H2O + 1-acyl-sn-glycerol 3-phosphate (18:0) -> phosphate + 2 H+ + 1-monoglyceride (18:0) | cytoplasm | - | DPP1 [YDR284C] | -
r_3247: lysoPA phosphatase (18:1), vacuolar membrane | H2O + 1-acyl-sn-glycerol 3-phosphate (18:1) -> phosphate + 2 H+ + 1-monoglyceride (18:1) | cytoplasm | - | DPP1 [YDR284C] | -
r_3248: lysoPA phosphatase (16:0), Golgi membrane | H2O + 1-acyl-sn-glycerol 3-phosphate (16:0) -> phosphate + 2 H+ + 1-monoglyceride (16:0) | cytoplasm | - | LPP1 [YDR503C] | -
r_3249: lysoPA phosphatase (16:1), Golgi membrane | H2O + 1-acyl-sn-glycerol 3-phosphate (16:1) -> phosphate + 2 H+ + 1-monoglyceride (16:1) | cytoplasm | - | LPP1 [YDR503C] | -
r_3250: lysoPA phosphatase (18:0), Golgi membrane | H2O + 1-acyl-sn-glycerol 3-phosphate (18:0) -> phosphate + 2 H+ + 1-monoglyceride (18:0) | cytoplasm | - | LPP1 [YDR503C] | -
r_3251: lysoPA phosphatase (18:1), Golgi membrane | H2O + 1-acyl-sn-glycerol 3-phosphate (18:1) -> phosphate + 2 H+ + 1-monoglyceride (18:1) | cytoplasm | - | LPP1 [YDR503C] | -
r_3316: PC phospholipase A2 (1-16:0, 2-16:1), lipid particle | H2O + phosphatidylcholine (1-16:0, 2-16:1) -> H+ + palmitoleate + 1-acylglycerophosphocholine (16:0) | cytoplasm | - | TGL4 [YKR089C] | -
r_3317: PC phospholipase A2 (1-16:1, 2-16:1), lipid particle | H2O + phosphatidylcholine (1-16:1, 2-16:1) -> H+ + palmitoleate + 1-acylglycerophosphocholine (16:1) | cytoplasm | - | TGL4 [YKR089C] | -
r_3318: PC phospholipase A2 (1-18:0, 2-16:1), lipid particle | H2O + phosphatidylcholine (1-18:0, 2-16:1) -> H+ + palmitoleate + 1-acylglycerophosphocholine (18:0) | cytoplasm | - | TGL4 [YKR089C] | -
r_3319: PC phospholipase A2 (1-18:1, 2-16:1), lipid particle | H2O + phosphatidylcholine (1-18:1, 2-16:1) -> H+ + palmitoleate + 1-acylglycerophosphocholine (18:1) | cytoplasm | - | TGL4 [YKR089C] | -
r_3320: PC phospholipase A2 (1-16:0, 2-18:1), lipid particle | H2O + phosphatidylcholine (1-16:0, 2-18:1) -> H+ + oleate + 1-acylglycerophosphocholine (16:0) | cytoplasm | - | TGL4 [YKR089C] | -
r_3321: PC phospholipase A2 (1-16:1, 2-18:1), lipid particle | H2O + phosphatidylcholine (1-16:1, 2-18:1) -> H+ + oleate + 1-acylglycerophosphocholine (16:1) | cytoplasm | - | TGL4 [YKR089C] | -
r_3322: PC phospholipase A2 (1-18:0, 2-18:1), lipid particle | H2O + phosphatidylcholine (1-18:0, 2-18:1) -> H+ + oleate + 1-acylglycerophosphocholine (18:0) | cytoplasm | - | TGL4 [YKR089C] | -
r_3323: PC phospholipase A2 (1-18:1, 2-18:1), lipid particle | H2O + phosphatidylcholine (1-18:1, 2-18:1) -> H+ + oleate + 1-acylglycerophosphocholine (18:1) | cytoplasm | - | TGL4 [YKR089C] | -
r_3324: PE phospholipase A2 (1-16:0, 2-16:1), lipid particle | H2O + phosphatidylethanolamine (1-16:0, 2-16:1) -> H+ + palmitoleate + 1-acylglycerophosphoethanolamine (16:0) | cytoplasm | - | TGL4 [YKR089C] | -
r_3312: lysoPE (1-16:0) oleoyl-CoA acyltransferase, lipid particle | oleoyl-CoA + 1-acylglycerophosphoethanolamine (16:0) -> CoA + phosphatidylethanolamine (1-16:0, 2-18:1) | cytoplasm | - | TGL3 [YMR313C] | -
r_3328: PE phospholipase A2 (1-16:0, 2-18:1), lipid particle | H2O + phosphatidylethanolamine (1-16:0, 2-18:1) -> H+ + oleate + 1-acylglycerophosphoethanolamine (16:0) | cytoplasm | - | TGL4 [YKR089C] | -
r_3325: PE phospholipase A2 (1-16:1, 2-16:1), lipid particle | H2O + phosphatidylethanolamine (1-16:1, 2-16:1) -> H+ + palmitoleate + 1-acylglycerophosphoethanolamine (16:1) | cytoplasm | - | TGL4 [YKR089C] | -
r_3313: lysoPE (1-16:1) oleoyl-CoA acyltransferase, lipid particle | oleoyl-CoA + 1-acylglycerophosphoethanolamine (16:1) -> CoA + phosphatidylethanolamine (1-16:1, 2-18:1) | cytoplasm | - | TGL3 [YMR313C] | -
r_3329: PE phospholipase A2 (1-16:1, 2-18:1), lipid particle | H2O + phosphatidylethanolamine (1-16:1, 2-18:1) -> H+ + oleate + 1-acylglycerophosphoethanolamine (16:1) | cytoplasm | - | TGL4 [YKR089C] | -